One subsystem of KBase model GCF_001586165.1, a genome-scale metabolic model of Obesumbacterium proteus: 76 reactions and 86 genes.
The model file names no subsystems; reactions are grouped by the subsystem or pathway that their identifiers have in BiGG, VMH, KEGG or MetaCyc, so a group may be only a fragment of its pathway.

reaction | equation | compartment | EC | gene rule | PMID
Transport of dicarboxylates, extracellular | H+ [extracellular space] + Fumarate [extracellular space] ⇌ H+ [cytosol] + Fumarate [cytosol] | several | 2.A.56.-.- | DSM2777_RS17440 | -
Transport of succinate, extracellular | Succinate [extracellular space] + H+ [extracellular space] ⇌ Succinate [cytosol] + H+ [cytosol] | several | 2.A.56.-.- | DSM2777_RS17440 | -
L-methionine R-oxide transport via ABC system | H2O [cytosol] + ATP [cytosol] + L-methionine R-oxide [extracellular space] → ADP [cytosol] + Phosphate [cytosol] + H+ [cytosol] + L-methionine R-oxide [cytosol] | several | - | DSM2777_RS16475 and DSM2777_RS12325 and DSM2777_RS06740 and DSM2777_RS16465 and DSM2777_RS06735 | -
Lead (Pb+2) ABC transporter | H2O [cytosol] + ATP [cytosol] + Pb [cytosol] → ADP [cytosol] + Phosphate [cytosol] + H+ [cytosol] + Pb [extracellular space] | several | - | DSM2777_RS19500 and DSM2777_RS09670 and DSM2777_RS12025 | -
glycine transport in/out via proton symport | Glycine [extracellular space] + H+ [extracellular space] ⇌ Glycine [cytosol] + H+ [cytosol] | several | 2.A.3.1.- | DSM2777_RS12910 | -
oligopeptide-transporting ATPase | H2O [cytosol] + ATP [cytosol] + L-alanylglycine [extracellular space] → ADP [cytosol] + Phosphate [cytosol] + H+ [cytosol] + L-alanylglycine [cytosol] | several | 3.6.3.23, 3.A.1.5.- | DSM2777_RS17320 or (DSM2777_RS17330 and DSM2777_RS17605) or DSM2777_RS17325 or (DSM2777_RS17780 and DSM2777_RS04170) or (DSM2777_RS17340 and DSM2777_RS17970 and DSM2777_RS19580) | -
Dipeptide transport via ABC system (ala-thr) | H2O [cytosol] + ATP [cytosol] + ala-L-Thr-L [extracellular space] → ADP [cytosol] + Phosphate [cytosol] + H+ [cytosol] + ala-L-Thr-L [cytosol] | several | 3.A.1.5.- | DSM2777_RS17320 or (DSM2777_RS17330 and DSM2777_RS17605) or DSM2777_RS17325 or (DSM2777_RS17780 and DSM2777_RS04170) or (DSM2777_RS17340 and DSM2777_RS17970 and DSM2777_RS19580) | -
phosphate ABC transporter permease protein | PPi [cytosol] + H+ [cytosol] → PPi [extracellular space] + H+ [extracellular space] | several | - | DSM2777_RS04360 | -
Transport of putrescine, extracellular | H+ [extracellular space] + Putrescine [extracellular space] → H+ [cytosol] + Putrescine [cytosol] | several | - | DSM2777_RS00285 | -
Dipeptide transport via ABC system (ala-glu) | H2O [cytosol] + ATP [cytosol] + ala-L-glu-L [extracellular space] → ADP [cytosol] + Phosphate [cytosol] + H+ [cytosol] + ala-L-glu-L [cytosol] | several | 3.A.1.5.- | DSM2777_RS17320 or (DSM2777_RS17330 and DSM2777_RS17605) or DSM2777_RS17325 or (DSM2777_RS17780 and DSM2777_RS04170) or (DSM2777_RS17340 and DSM2777_RS17970 and DSM2777_RS19580) | -
salicin transport via PEP:Pyr PTS | Phosphoenolpyruvate [cytosol] + Salicin [extracellular space] ⇌ Pyruvate [cytosol] + Salicin-6P [cytosol] | several | - | DSM2777_RS12485 and DSM2777_RS17995 and DSM2777_RS05565 and DSM2777_RS19195 and DSM2777_RS01985 | -
glycerol-3-phosphate transport in via proton symport | H+ [extracellular space] + Glycerol-3-phosphate [extracellular space] ⇌ H+ [cytosol] + Glycerol-3-phosphate [cytosol] | several | - | DSM2777_RS05800 | -
Branched chain amino acid:H+ symporter (Leucine) | H+ [extracellular space] + L-Leucine [extracellular space] ⇌ H+ [cytosol] + L-Leucine [cytosol] | several | - | DSM2777_RS09090 and DSM2777_RS08420 | -
oligopeptide-transporting ATPase | H2O [cytosol] + ATP [cytosol] + Cys-Gly [extracellular space] → ADP [cytosol] + Phosphate [cytosol] + H+ [cytosol] + Cys-Gly [cytosol] | several | 3.6.3.23, 3.A.1.5.- | DSM2777_RS17320 or (DSM2777_RS17330 and DSM2777_RS17605) or DSM2777_RS17325 or (DSM2777_RS17780 and DSM2777_RS04170) or (DSM2777_RS17340 and DSM2777_RS17970 and DSM2777_RS19580) | -
Ammonia transport via diffusion | NH3 [extracellular space] ⇌ NH3 [cytosol] | several | - | DSM2777_RS19545 | -
hexanesulfonate transport via ABC system | H2O [cytosol] + ATP [cytosol] + hexanesulfonate [extracellular space] → ADP [cytosol] + Phosphate [cytosol] + H+ [cytosol] + hexanesulfonate [cytosol] | several | - | DSM2777_RS16410 | -
oligopeptide-transporting ATPase | H2O [cytosol] + ATP [cytosol] + Gly-Met [extracellular space] → ADP [cytosol] + Phosphate [cytosol] + H+ [cytosol] + Gly-Met [cytosol] | several | 3.6.3.23, 3.A.1.5.- | DSM2777_RS17320 or (DSM2777_RS17330 and DSM2777_RS17605) or DSM2777_RS17325 or (DSM2777_RS17780 and DSM2777_RS04170) or (DSM2777_RS17340 and DSM2777_RS17970 and DSM2777_RS19580) | -
Proline-specific permease | H+ [extracellular space] + GABA [extracellular space] ⇌ H+ [cytosol] + GABA [cytosol] | several | - | DSM2777_RS06860 | -
cytochrome oxidase bo3 (ubiquinol-8: 2.5 protons) | 0.5 O2 [cytosol] + 2.5 H+ [cytosol] + Ubiquinol-8 [cytosol] → H2O [cytosol] + 2.5 H+ [extracellular space] + Ubiquinone-8 [cytosol] | several | - | DSM2777_RS19650 or DSM2777_RS19660 or DSM2777_RS19665 or DSM2777_RS19655 or (DSM2777_RS12160 and DSM2777_RS12165 and DSM2777_RS00020 and DSM2777_RS00165 and DSM2777_RS00160) or DSM2777_RS12120 or (DSM2777_RS13430 and DSM2777_RS13425) | -
oligopeptide-transporting ATPase | H2O [cytosol] + ATP [cytosol] + ala-L-asp-L [extracellular space] → ADP [cytosol] + Phosphate [cytosol] + H+ [cytosol] + ala-L-asp-L [cytosol] | several | 3.6.3.23, 3.A.1.5.- | DSM2777_RS17320 or (DSM2777_RS17330 and DSM2777_RS17605) or DSM2777_RS17325 or (DSM2777_RS17780 and DSM2777_RS04170) or (DSM2777_RS17340 and DSM2777_RS17970 and DSM2777_RS19580) | -
Branched chain amino acid:H+ symporter (Isoleucine) | H+ [extracellular space] + L-Isoleucine [extracellular space] ⇌ H+ [cytosol] + L-Isoleucine [cytosol] | several | - | DSM2777_RS08420 and DSM2777_RS09090 | -
Gly-Phe ABC transporters | H2O [cytosol] + ATP [cytosol] + Gly-Phe [extracellular space] → ADP [cytosol] + Phosphate [cytosol] + H+ [cytosol] + Gly-Phe [cytosol] | several | 3.A.1.5.- | DSM2777_RS17320 or (DSM2777_RS17330 and DSM2777_RS17605) or DSM2777_RS17325 or (DSM2777_RS17780 and DSM2777_RS04170) or (DSM2777_RS17340 and DSM2777_RS17970 and DSM2777_RS19580) | -
D-serine transport via proton symport | H+ [extracellular space] + D-Serine [extracellular space] ⇌ H+ [cytosol] + D-Serine [cytosol] | several | 2.A.3.1.- | DSM2777_RS12910 | -
SERt2 | L-Serine [extracellular space] + H+ [extracellular space] ⇌ L-Serine [cytosol] + H+ [cytosol] | several | 2.A.42.-.- | DSM2777_RS12910 or (DSM2777_RS11345 and DSM2777_RS13155 and DSM2777_RS16975 and DSM2777_RS22795) | -
ferrichrome transport via ABC system | H2O [cytosol] + ATP [cytosol] + Ferrichrome [extracellular space] → ADP [cytosol] + Phosphate [cytosol] + H+ [cytosol] + Ferrichrome [cytosol] | several | - | DSM2777_RS07555 and DSM2777_RS07560 and DSM2777_RS07565 | -
Aspartate-H+ symport | L-Aspartate [extracellular space] + H+ [extracellular space] ⇌ L-Aspartate [cytosol] + H+ [cytosol] | several | - | DSM2777_RS01615 | -
Gly-Cys ABC transporters | H2O [cytosol] + ATP [cytosol] + Gly-Cys [extracellular space] → ADP [cytosol] + Phosphate [cytosol] + H+ [cytosol] + Gly-Cys [cytosol] | several | 3.A.1.5.- | DSM2777_RS17320 or (DSM2777_RS17330 and DSM2777_RS17605) or DSM2777_RS17325 or (DSM2777_RS17780 and DSM2777_RS04170) or (DSM2777_RS17340 and DSM2777_RS17970 and DSM2777_RS19580) | -
Xanthine ion-coupled transport | H+ [extracellular space] + XAN [extracellular space] ⇌ H+ [cytosol] + XAN [cytosol] | several | 2.A.40.-.- | DSM2777_RS02855 and DSM2777_RS13600 | -
oligopeptide-transporting ATPase | H2O [cytosol] + ATP [cytosol] + Gly-Gln [extracellular space] → ADP [cytosol] + Phosphate [cytosol] + H+ [cytosol] + Gly-Gln [cytosol] | several | 3.6.3.23, 3.A.1.5.- | DSM2777_RS17320 or (DSM2777_RS17330 and DSM2777_RS17605) or DSM2777_RS17325 or (DSM2777_RS17780 and DSM2777_RS04170) or (DSM2777_RS17340 and DSM2777_RS17970 and DSM2777_RS19580) | -
iron (III) dicitrate transport via ABC system | H2O [cytosol] + ATP [cytosol] + 2 Citrate [extracellular space] + fe3 [extracellular space] → ADP [cytosol] + Phosphate [cytosol] + H+ [cytosol] + 2 Citrate [cytosol] + fe3 [cytosol] | several | - | DSM2777_RS17480 | -
ATP phosphohydrolase (vitamin B12-importing) | H2O [cytosol] + ATP [cytosol] + Vitamin B12r [extracellular space] → ADP [cytosol] + Phosphate [cytosol] + H+ [cytosol] + Vitamin B12r [cytosol] | several | 3.6.3.33 | DSM2777_RS16865 and DSM2777_RS20905 and DSM2777_RS16870 and DSM2777_RS21450 | -
D-alanine transport via proton symport | H+ [extracellular space] + D-Alanine [extracellular space] ⇌ H+ [cytosol] + D-Alanine [cytosol] | several | 2.A.3.1.- | DSM2777_RS12910 or DSM2777_RS12910 | -
cytosine transport in via proton symport | H+ [extracellular space] + Cytosine [extracellular space] ⇌ H+ [cytosol] + Cytosine [cytosol] | several | - | DSM2777_RS04930 | -
D-galactonate transport via proton symport, reversible | H+ [extracellular space] + D-Galactonate [extracellular space] ⇌ H+ [cytosol] + D-Galactonate [cytosol] | several | - | DSM2777_RS19300 and DSM2777_RS02730 | -
monosaccharide-transporting ATPase | H2O [cytosol] + ATP [cytosol] + Thyminose [extracellular space] → ADP [cytosol] + Phosphate [cytosol] + H+ [cytosol] + Thyminose [cytosol] | several | 3.6.3.17 | DSM2777_RS02485 and DSM2777_RS02480 and DSM2777_RS02490 and DSM2777_RS02495 | -
Arsenate transporter | Arsenate [cytosol] → Arsenate [extracellular space] | several | - | DSM2777_RS08110 | -
Inorganic phosphate transporter | Phosphate [cytosol] + H+ [cytosol] → Phosphate [extracellular space] + H+ [extracellular space] | several | 2.A.20.-.- | DSM2777_RS04360 | -
ZN2t4 | Zn2+ [cytosol] + H+ [extracellular space] + K+ [extracellular space] ⇌ Zn2+ [extracellular space] + H+ [cytosol] + K+ [cytosol] | several | - | DSM2777_RS12255 | -
L-tryptophan transport in via proton symport | L-Tryptophan [extracellular space] + H+ [extracellular space] ⇌ L-Tryptophan [cytosol] + H+ [cytosol] | several | 2.A.3.1.- | DSM2777_RS12960 or (DSM2777_RS09775 and DSM2777_RS07340) | -
Gly-Try ABC transporters | H2O [cytosol] + ATP [cytosol] + Gly-Tyr [extracellular space] → ADP [cytosol] + Phosphate [cytosol] + H+ [cytosol] + Gly-Tyr [cytosol] | several | 3.A.1.5.- | DSM2777_RS17320 or (DSM2777_RS17330 and DSM2777_RS17605) or DSM2777_RS17325 or (DSM2777_RS17780 and DSM2777_RS04170) or (DSM2777_RS17340 and DSM2777_RS17970 and DSM2777_RS19580) | -
Proton sodium antiport | H+ [cytosol] + Na+ [extracellular space] ⇌ H+ [extracellular space] + Na+ [cytosol] | several | - | DSM2777_RS01535 or DSM2777_RS06915 or DSM2777_RS09900 | -
cobalt transport in/out via permease (no H+) | Co2+ [cytosol] ⇌ Co2+ [extracellular space] | several | - | DSM2777_RS02155 and DSM2777_RS16670 | -
L-methionine S-oxide transport via ABC system | H2O [cytosol] + ATP [cytosol] + L-Methionine S-oxide [extracellular space] → ADP [cytosol] + Phosphate [cytosol] + H+ [cytosol] + L-Methionine S-oxide [cytosol] | several | - | DSM2777_RS16475 and DSM2777_RS12325 and DSM2777_RS06740 and DSM2777_RS16465 and DSM2777_RS06735 | -
Transport of a-ketoglutarate, extracellular | 2-Oxoglutarate [extracellular space] + H+ [extracellular space] ⇌ 2-Oxoglutarate [cytosol] + H+ [cytosol] | several | 2.A.1.6.- | DSM2777_RS05380 | -
oligopeptide-transporting ATPase | H2O [cytosol] + ATP [cytosol] + Ala-Leu [extracellular space] → ADP [cytosol] + Phosphate [cytosol] + H+ [cytosol] + Ala-Leu [cytosol] | several | 3.6.3.23, 3.A.1.5.- | DSM2777_RS17320 or (DSM2777_RS17330 and DSM2777_RS17605) or DSM2777_RS17325 or (DSM2777_RS17780 and DSM2777_RS04170) or (DSM2777_RS17340 and DSM2777_RS17970 and DSM2777_RS19580) | -
cadminum transport out via antiport | H+ [extracellular space] + K+ [extracellular space] + Cd2+ [cytosol] ⇌ H+ [cytosol] + K+ [cytosol] + Cd2+ [extracellular space] | several | - | DSM2777_RS12255 | -
ethanolamine transport in/out via proton symport | H+ [extracellular space] + Aminoethanol [extracellular space] ⇌ H+ [cytosol] + Aminoethanol [cytosol] | several | 2.A.3.5.- | DSM2777_RS09470 | -
cysteate transport via ABC system | H2O [cytosol] + ATP [cytosol] + L-Cysteate [extracellular space] → ADP [cytosol] + Phosphate [cytosol] + H+ [cytosol] + L-Cysteate [cytosol] | several | - | DSM2777_RS16410 | -
oligopeptide-transporting ATPase | H2O [cytosol] + ATP [cytosol] + gly-asp-L [extracellular space] → ADP [cytosol] + Phosphate [cytosol] + H+ [cytosol] + gly-asp-L [cytosol] | several | 3.6.3.23 | DSM2777_RS17320 or (DSM2777_RS17330 and DSM2777_RS17605) or DSM2777_RS17325 or (DSM2777_RS17780 and DSM2777_RS04170) or (DSM2777_RS17340 and DSM2777_RS17970 and DSM2777_RS19580) | -
Fe(III)dicitrate-ABC transport | H2O [cytosol] + ATP [cytosol] + Fe(III)dicitrate [extracellular space] → ADP [cytosol] + Phosphate [cytosol] + H+ [cytosol] + Fe(III)dicitrate [cytosol] | several | 3.6.3.34, 7.2.2.r | DSM2777_RS17480 | -
nitrate transport in via proton symport | H+ [extracellular space] + Nitrate [extracellular space] ⇌ H+ [cytosol] + Nitrate [cytosol] | several | - | DSM2777_RS19355 and DSM2777_RS05595 | -
MOPS transport via ABC system | H2O [cytosol] + ATP [cytosol] + MOPS [extracellular space] → ADP [cytosol] + Phosphate [cytosol] + H+ [cytosol] + MOPS [cytosol] | several | - | DSM2777_RS16410 | -
Hypoxanthine ion-coupled transport | H+ [extracellular space] + HYXN [extracellular space] ⇌ H+ [cytosol] + HYXN [cytosol] | several | - | DSM2777_RS02645 | -
Dipeptide transport via ABC system (gly-pro-L) | H2O [cytosol] + ATP [cytosol] + gly-pro-L [extracellular space] → ADP [cytosol] + Phosphate [cytosol] + H+ [cytosol] + gly-pro-L [cytosol] | several | 3.A.1.5.- | DSM2777_RS17320 or (DSM2777_RS17330 and DSM2777_RS17605) or DSM2777_RS17325 or (DSM2777_RS17780 and DSM2777_RS04170) or (DSM2777_RS17340 and DSM2777_RS17970 and DSM2777_RS19580) | -
D-ribose transport out via ABC system | H2O [cytosol] + ATP [cytosol] + D-Ribose [cytosol] → ADP [cytosol] + Phosphate [cytosol] + H+ [cytosol] + D-Ribose [extracellular space] | several | 3.A.1.2.- | DSM2777_RS02495 and DSM2777_RS02485 and DSM2777_RS02490 and DSM2777_RS02480 | -
Gly-Leu ABC transporters | H2O [cytosol] + ATP [cytosol] + Gly-Leu [extracellular space] → ADP [cytosol] + Phosphate [cytosol] + H+ [cytosol] + Gly-Leu [cytosol] | several | 3.A.1.5.- | DSM2777_RS17320 or (DSM2777_RS17330 and DSM2777_RS17605) or DSM2777_RS17325 or (DSM2777_RS17780 and DSM2777_RS04170) or (DSM2777_RS17340 and DSM2777_RS17970 and DSM2777_RS19580) | -
TYRt6 | H+ [extracellular space] + L-Tyrosine [extracellular space] ⇌ H+ [cytosol] + L-Tyrosine [cytosol] | several | 2.A.3.1.- | (DSM2777_RS09775 and DSM2777_RS07340) or DSM2777_RS17850 | -
O2 transport via diffusion | O2 [extracellular space] ⇌ O2 [cytosol] | several | - | - | -
Vitamin ABC transport | H2O [cytosol] + ATP [cytosol] + Vitamin B12 [extracellular space] → ADP [cytosol] + Phosphate [cytosol] + H+ [cytosol] + Vitamin B12 [cytosol] | several | - | DSM2777_RS16865 and DSM2777_RS20905 and DSM2777_RS16870 and DSM2777_RS21450 | -
Dipeptide transport via ABC system (gly-glu) | H2O [cytosol] + ATP [cytosol] + gly-glu-L [extracellular space] → ADP [cytosol] + Phosphate [cytosol] + H+ [cytosol] + gly-glu-L [cytosol] | several | - | DSM2777_RS17320 or (DSM2777_RS17330 and DSM2777_RS17605) or DSM2777_RS17325 or (DSM2777_RS17780 and DSM2777_RS04170) or (DSM2777_RS17340 and DSM2777_RS17970 and DSM2777_RS19580) | -
L-valine transport in via proton symport | H+ [extracellular space] + L-Valine [extracellular space] ⇌ H+ [cytosol] + L-Valine [cytosol] | several | - | DSM2777_RS08420 and DSM2777_RS09090 | -
oligopeptide-transporting ATPase | H2O [cytosol] + ATP [cytosol] + Ala-Gln [extracellular space] → ADP [cytosol] + Phosphate [cytosol] + H+ [cytosol] + Ala-Gln [cytosol] | several | 3.6.3.23, 3.A.1.5.- | DSM2777_RS17320 or (DSM2777_RS17330 and DSM2777_RS17605) or DSM2777_RS17325 or (DSM2777_RS17780 and DSM2777_RS04170) or (DSM2777_RS17340 and DSM2777_RS17970 and DSM2777_RS19580) | -
Uracil permease | H+ [extracellular space] + Uracil [extracellular space] ⇌ H+ [cytosol] + Uracil [cytosol] | several | 2.A.40.-.- | DSM2777_RS19095 | -
Dipeptide transport via ABC system (met-ala) | H2O [cytosol] + ATP [cytosol] + met-L-ala-L [extracellular space] → ADP [cytosol] + Phosphate [cytosol] + H+ [cytosol] + met-L-ala-L [cytosol] | several | 3.A.1.5.- | DSM2777_RS17320 or (DSM2777_RS17330 and DSM2777_RS17605) or DSM2777_RS17325 or (DSM2777_RS17780 and DSM2777_RS04170) or (DSM2777_RS17340 and DSM2777_RS17970 and DSM2777_RS19580) | -
Dipeptide transport via ABC system (gly-asn) | H2O [cytosol] + ATP [cytosol] + gly-asn-L [extracellular space] → ADP [cytosol] + Phosphate [cytosol] + H+ [cytosol] + gly-asn-L [cytosol] | several | 3.A.1.5.- | DSM2777_RS17320 or (DSM2777_RS17330 and DSM2777_RS17605) or DSM2777_RS17325 or (DSM2777_RS17780 and DSM2777_RS04170) or (DSM2777_RS17340 and DSM2777_RS17970 and DSM2777_RS19580) | -
oligopeptide-transporting ATPase | H2O [cytosol] + ATP [cytosol] + Ala-His [extracellular space] → ADP [cytosol] + Phosphate [cytosol] + H+ [cytosol] + Ala-His [cytosol] | several | 3.6.3.23, 3.A.1.5.- | DSM2777_RS17320 or (DSM2777_RS17330 and DSM2777_RS17605) or DSM2777_RS17325 or (DSM2777_RS17780 and DSM2777_RS04170) or (DSM2777_RS17340 and DSM2777_RS17970 and DSM2777_RS19580) | -
PHEt6 | L-Phenylalanine [extracellular space] + H+ [extracellular space] ⇌ L-Phenylalanine [cytosol] + H+ [cytosol] | several | 2.A.3.1.- | DSM2777_RS09775 and DSM2777_RS07340 | -
CO2 transporter via diffusion | CO2 [extracellular space] ⇌ CO2 [cytosol] | several | - | - | -
transport of 4-hydroxybenzyl alcohol [extraorganism-cytosol](passive) | 4-Hydroxy-benzylalcohol [cytosol] → 4-Hydroxy-benzylalcohol [extracellular space] | several | - | - | -
chlorideion transport out via diffusion | Cl- [extracellular space] → Cl- [cytosol] | several | - | - | -
Copper transport via ABC system | H2O [cytosol] + ATP [cytosol] + Cu2+ [extracellular space] → ADP [cytosol] + Phosphate [cytosol] + Cu2+ [cytosol] + H+ [cytosol] | several | - | DSM2777_RS19500 and DSM2777_RS09670 and DSM2777_RS12025 | -
Copper-transporting ATPase | H2O [cytosol] + ATP [cytosol] + Cu2+ [cytosol] → ADP [cytosol] + Phosphate [cytosol] + Cu2+ [extracellular space] + H+ [cytosol] | several | 3.6.3.-, 3.6.3.4, 3.A.3.-.- | DSM2777_RS19500 and DSM2777_RS09670 and DSM2777_RS12025 | -
Mg2+-importing ATPase | H2O [cytosol] + ATP [cytosol] + Mg [extracellular space] → ADP [cytosol] + Phosphate [cytosol] + H+ [cytosol] + Mg [cytosol] | several | 3.6.3.2, 7.2.2.m | - | -
magnesium transport in/out via permease (no H+) | Mg [cytosol] ⇌ Mg [extracellular space] | several | 1.A.35.-.- | DSM2777_RS02155 and DSM2777_RS16670 | -
EX_pro_L_e | L-Proline [cytosol] ⇌ L-Proline [extracellular space] | several | - | DSM2777_RS15405 and DSM2777_RS14880 and DSM2777_RS06880 | -
L-proline transport in via proton symport | H+ [extracellular space] + L-Proline [extracellular space] ⇌ H+ [cytosol] + L-Proline [cytosol] | several | - | DSM2777_RS15405 and DSM2777_RS06880 and DSM2777_RS14880 | -

Subsystem: Transport